Cardiolipin Biosynthesis CL(15:0/15:1(9Z)/16:1(11Z)/22:0) (PW011661)

Organism: Saccharomyces cerevisiae S288C
Source: YMDB

Reactions of these enzymes among the pathway's metabolites:
1. PA(15:0/15:1(9Z)) + Hydrogen Ion + Cytidine triphosphate => Pyrophosphate + CDP-DG(15:0/15:1(9Z)); enzyme: Phosphatidate cytidylyltransferase (CDS1), Phosphatidate cytidylyltransferase, mitochondrial (TAM41)
2. CDP-DG(15:0/15:1(9Z)) + Glycerol 3-phosphate => PGP(15:0/15:1(9Z)) + Hydrogen Ion + Cytidine monophosphate; enzyme: CDP-diacylglycerol--glycerol-3-phosphate 3-phosphatidyltransferase (PGS1)
3. PGP(15:0/15:1(9Z)) + Water => Phosphate + PG(15:0/15:1(9Z)); enzyme: Phosphatidylglycerophosphatase GEP4, mitochondrial (GEP4)
4. PG(15:0/15:1(9Z)) + CDP-DG(16:1(11Z)/22:0) => Cytidine monophosphate + Hydrogen Ion + CL(15:0/15:1(9Z)/16:1(11Z)/22:0); enzyme: Cardiolipin synthase (CRD1)
5. CL(15:0/15:1(9Z)/16:1(11Z)/22:0) => 1-MLCL(0:0/16:0/16:0/16:0); enzyme: Cld1p (N1P9W4)
6. 2-MLCL(16:0/16:0/16:0/0:0) => CL(15:0/15:1(9Z)/16:1(11Z)/22:0); enzyme: Taz1p (N1NWI7)

Proteins:
Probable 1-acyl-sn-glycerol-3-phosphate acyltransferase (SLC1, YDL052C, P33333); Glycerol-3-phosphate O-acyltransferase 1 (GPT1, YBL011W, P32784); Glycerol-3-phosphate O-acyltransferase 2 (GPT2, YKR067W, P36148); Lysophospholipid acyltransferase (ALE1, YOR175C, Q08548); CDP-diacylglycerol--glycerol-3-phosphate 3-phosphatidyltransferase (PGS1, YCL004W, P25578); Phosphatidate cytidylyltransferase (CDS1, YBR029C, P38221); Cardiolipin synthase (CRD1, YDL142C, Q07560); Lipase 5 (TGL5, YOR081C, Q12043); Lipase 4 (TGL4, YKR089C, P36165); Phosphatidylglycerophosphatase GEP4, mitochondrial (GEP4, YHR100C, P38812); Taz1p (N1NWI7); Cld1p (N1P9W4); Mitochondrial distribution and morphology protein 35 (MDM35, YKL053C-A, O60200); Mitochondrial distribution and morphology protein 10 (MDM10, YAL010C, P18409); Maintenance of mitochondrial morphology protein 1 (MMM1, YLL006W, P41800); Mitochondrial distribution and morphology protein 34 (MDM34, YGL219C, P53083); Phosphatidate cytidylyltransferase, mitochondrial (TAM41, YGR046W, P53230); Protein UPS1, mitochondrial (UPS1, YLR193C, Q05776); Lysophosphatidic acid:oleoyl-CoA acyltransferase 1 (LOA1, YPR139C, Q06508); Mitochondrial distribution and morphology protein 12 (MDM12, YOL009C, Q92328)

Metabolites:
Coenzyme A; Glycerol 3-phosphate; Pyrophosphate; LPA(16:0/0:0); Cytidine triphosphate; Palmityl-CoA; Dihydroxyacetone phosphate; Cytidine monophosphate; NADPH; NADP; hexadec-2-enoyl-CoA; palmitoyl-CoA; hydron; water; phosphate; PA(16:0/16:1(9Z)); CL(15:0/15:1(9Z)/16:1(11Z)/22:0); 1-MLCL(0:0/16:0/16:0/16:0); 2-MLCL(16:0/16:0/16:0/0:0); CDP-DG(15:0/15:1(9Z)); CDP-DG(16:1(11Z)/22:0); PA(15:0/15:1(9Z)); PGP(15:0/15:1(9Z)); PG(15:0/15:1(9Z)); Glycerone phosphate